TCA cycle in an organism or community that the file does not name
Subsystem of ST32115_grampos_2022gapclosed (jeremymchacon/comets_protocols), a genome-scale metabolic model of an organism or community that the file does not name. It holds 5 reactions and 5 genes.
The model file names no subsystems; reactions are grouped by the subsystem or pathway that their identifiers have in BiGG, VMH, KEGG or MetaCyc, so a group may be only a fragment of its pathway.

- Fumarate + Menaquinol 6 → Succinate + Menaquinone 6 in the cytosol. FRD5 (EC 1.3.99.1), encoded by ST2845483196.
- 2-Oxoglutarate + Coenzyme A + H+ + Oxidized ferredoxin → CO2 + Succinyl-CoA + Reduced ferredoxin in the cytosol. 2-oxoglutarate synthase (rev) (EC 1.2.7.3), no gene assigned.
- ATP + Bicarbonate + Pyruvate → ADP + H+ + Oxaloacetate + Phosphate in the cytosol. Pyruvate carboxylase (EC 6.4.1.1), encoded by G_ST2845484438 or ST2845485352.
- Nicotinamide adenine dinucleotide + Dihydrolipoamide → H+ + Nicotinamide adenine dinucleotide - reduced + Lipoamide in the cytosol. Pyruvate dehydrogenase (dihydrolipoamide dehydrogenase) reversible (EC 1.8.1.4), encoded by G_ST2845483482 and ST2845485315.
- 2-Oxoglutarate + H+ + Lipoamide ⇌ CO2 + S Succinyldihydrolipoamide in the cytosol. Oxoglutarate dehydrogenase (lipoamide) (EC 1.2.4.2), no gene assigned.

Genes: ST2845483196, G_ST2845484438, ST2845485352, G_ST2845483482, ST2845485315